Drug metabolism - cytochrome P450 in an organism or community that the file does not name
Subsystem of Eremothecium_SEED_model (BioSystemsUM/merlinv4_paper), a genome-scale metabolic model of an organism or community that the file does not name. It holds 4 reactions and 2 genes.
The model file names no subsystems; reactions are grouped by the subsystem or pathway that their identifiers have in BiGG, VMH, KEGG or MetaCyc, so a group may be only a fragment of its pathway.

reaction | equation | compartment | EC | gene rule | PMID
rxn11808_c0: 4 glutathionyl cyclophosphamide hydrolase | GSH + Aldophosphamide <=> H2O + 4-Glutathionyl cyclophosphamide | cytosol_0 | 2.5.1.18 | maker_Scaffold_1166-augustus-gene-0.31-mRNA-1 | -
rxn11838_c0: 4-hydroxy-5-phenyltetrahydro-1,3-oxazin-2-one:NAD+ oxidoreductase | NAD + 4-Hydroxy-5-phenyltetrahydro-1,3-oxazin-2-one <=> NADH + H+ + 5-Phenyl-1,3-oxazinane-2,4-dione | cytosol_0 | 1.1.1.1 | maker_Scaffold_1628-augustus-gene-0.11-mRNA-1 | -
rxn11809_c0: alcophosphamide:NAD+ oxidoreductase | NADH + H+ + Aldophosphamide <=> NAD + Alcophosphamide | cytosol_0 | 1.1.1.1 | maker_Scaffold_1628-augustus-gene-0.11-mRNA-1 | -
rxn11834_c0: 2-phenyl-1,3-propanediol monocarbamate:NAD+ oxidoreductase | NAD + 2-Phenyl-1,3-propanediol monocarbamate <=> NADH + H+ + 3-Carbamoyl-2-phenylpropionaldehyde | cytosol_0 | 1.1.1.1 | maker_Scaffold_1628-augustus-gene-0.11-mRNA-1 | -